One subsystem of filtered-Reactions.tbl (DriesClose/Validation-PaRMMoSaHN), a genome-scale metabolic model of an organism or community that the file does not name: 3 reactions and 1 gene.

reaction | equation | compartment | EC | gene rule | PMID
ATP:D-fructose 6-phosphotransferase | ATP + D-Fructose → H+ + ADP + D-fructose-6-phosphate | cytosol | 2.7.1.4 | KMAKEL_18120 | -
ATP:D-fructose 6-phosphotransferase | ATP + D-Fructose → H+ + ADP + 6-O-phosphonato-beta-D-fructofuranose | cytosol | 2.7.1.4 | KMAKEL_18120 | -
ATP:D-fructose 6-phosphotransferase | ATP + FRUCTOSE → H+ + ADP + 6-O-phosphonato-beta-D-fructofuranose | cytosol | 2.7.1.4 | KMAKEL_18120 | -

Subsystem: sucrose degradation I (sucrose phosphotransferase)